One subsystem of SRR9220567.asm1 (Gibbons-Lab/2021_microbiome_course_data), a genome-scale metabolic model of an organism or community that the file does not name: 15 reactions and 28 genes.
The model file names no subsystems; reactions are grouped by the subsystem or pathway that their identifiers have in BiGG, VMH, KEGG or MetaCyc, so a group may be only a fragment of its pathway.

reaction | equation | compartment | EC | gene rule | PMID
Glucose 6-phosphate dehydrogenase | D-Glucose 6-phosphate + NADP+ <-> 6-phospho-D-glucono-1,5-lactone + H+ + NADPH | cytosol | 1.1.1.363, 1.1.1.49 | k141_152_110 | -
6-phosphogluconolactonase | 6-phospho-D-glucono-1,5-lactone + H2O -> 6-Phospho-D-gluconate + H+ | cytosol | 3.1.1.31 | k141_113_18 or k141_152_110 or k141_417_123 or k141_421_87 | -
6-phosphogluconate dehydratase | 6-Phospho-D-gluconate -> 2-Dehydro-3-deoxy-D-gluconate 6-phosphate + H2O | cytosol | 4.2.1.12 | k141_152_111 or k141_376_7 or k141_451_17 | -
2-dehydro-3-deoxy-phosphogluconate aldolase | 2-Dehydro-3-deoxy-D-gluconate 6-phosphate -> Glyceraldehyde 3-phosphate + Pyruvate | cytosol | 4.1.2.14, 4.1.2.55 | k141_152_112 or k141_417_99 | -
Transaldolase | Glyceraldehyde 3-phosphate + Sedoheptulose 7-phosphate <-> D-Erythrose 4-phosphate + D-Fructose 6-phosphate | cytosol | 2.2.1.2 | k141_406_21 or k141_480_66 or k141_55_39 | -
Sedoheptulose 1,7-bisphosphate D-glyceraldehyde-3-phosphate-lyase | Sedoheptulose 1,7-bisphosphate <-> Dihydroxyacetone phosphate + D-Erythrose 4-phosphate | cytosol | 4.1.2.13 | k141_164_34 or k141_283_102 or k141_292_63 or k141_407_9 | -
Transketolase | D-Erythrose 4-phosphate + D-Xylulose 5-phosphate <-> D-Fructose 6-phosphate + Glyceraldehyde 3-phosphate | cytosol | 2.2.1.1 | k141_292_78 or k141_55_40 | -
Transketolase | Alpha-D-Ribose 5-phosphate + D-Xylulose 5-phosphate <-> Glyceraldehyde 3-phosphate + Sedoheptulose 7-phosphate | cytosol | 2.2.1.1 | k141_292_78 or k141_55_40 | -
Phosphofructokinase (s7p) | ATP + Sedoheptulose 7-phosphate -> ADP + H+ + Sedoheptulose 1,7-bisphosphate | cytosol | 2.7.1.11 | k141_312_52 | -
Sedoheptulose-bisphosphatase | H2O + Sedoheptulose 1,7-bisphosphate -> Phosphate + Sedoheptulose 7-phosphate | cytosol | 3.1.3.11, 3.1.3.37 | k141_312_43 | -
Phosphogluconate dehydrogenase | 6-Phospho-D-gluconate + NADP+ -> CO2 + NADPH + D-Ribulose 5-phosphate | cytosol | 1.1.1.351, 1.1.1.44 | k141_164_92 or k141_407_23 | -
Ribulose 5-phosphate 3-epimerase | D-Ribulose 5-phosphate <-> D-Xylulose 5-phosphate | cytosol | 5.1.3.1 | k141_143_48 or k141_231_19 or k141_422_81 | -
Ribose-5-phosphate isomerase | Alpha-D-Ribose 5-phosphate <-> D-Ribulose 5-phosphate | cytosol | 5.3.1.6 | k141_292_50 or k141_422_86 | -
Glucose 6 phosphate isomerase | D-Glucose 6-phosphate <-> Beta D glucose 6 phosphate | cytosol | 5.1.3.15, 5.3.1.9 | k141_422_15 | -
Beta-D-Glucose-6-phosphate NADP+ 1-oxoreductase | Beta D glucose 6 phosphate + NADP+ -> 6-phospho-D-glucono-1,5-lactone + H+ + NADPH | cytosol | 1.1.1.363, 1.1.1.49 | k141_152_110 | -

Genes: k141_152_112, k141_417_99, k141_152_111, k141_376_7, k141_451_17, k141_164_34, k141_283_102, k141_292_63, k141_407_9, k141_152_110, k141_422_15, k141_164_92, k141_407_23, k141_312_52, k141_113_18, k141_417_123, k141_421_87, k141_143_48, k141_231_19, k141_422_81, k141_292_50, k141_422_86, k141_312_43, k141_406_21, k141_480_66, k141_55_39, k141_292_78, k141_55_40

Subsystem: Pentose phosphate pathway